Cardiolipin Biosynthesis CL(a-13:0/i-13:0/a-17:0/i-22:0)[rac] (PW588085)

Organism: Bos taurus
Category: Metabolic
Propagated by homology from PW386977

Summary:
Cardiolipin (CL) is an important component of the inner mitochondrial membrane where it constitutes about 20% of the total lipid composition. It is essential for the optimal function of numerous enzymes that are involved in mitochondrial energy metabolism (Wikipedia). Cardiolipin biosynthesis occurs mainly in the mitochondria, but there also exists an alternative synthesis route for CDP-diacylglycerol that takes place in the endoplasmic reticulum. This second route may supplement this pathway. All membrane-localized enzymes are coloured dark green in the image. First, dihydroxyacetone phosphate (or glycerone phosphate) from glycolysis is used by the cytosolic enzyme glycerol-3-phosphate dehydrogenase [NAD(+)] to synthesize sn-glycerol 3-phosphate. Second, the mitochondrial outer membrane enzyme glycerol-3-phosphate acyltransferase esterifies an acyl-group to the sn-1 position of sn-glycerol 3-phosphate to form 1-acyl-sn-glycerol 3-phosphate (lysophosphatidic acid or LPA). Third, the enzyme 1-acyl-sn-glycerol-3-phosphate acyltransferase converts LPA into phosphatidic acid (PA or 1,2-diacyl-sn-glycerol 3-phosphate) by esterifying an acyl-group to the sn-2 position of the glycerol backbone. PA is then transferred to the inner mitochondrial membrane to continue cardiolipin synthesis. Fourth, magnesium-dependent phosphatidate cytidylyltransferase catalyzes the conversion of PA into CDP-diacylglycerol. Fifth, CDP-diacylglycerol--glycerol-3-phosphate 3-phosphatidyltransferase synthesizes phosphatidylglycerophosphate (PGP). Sixth, phosphatidylglycerophosphatase and protein-tyrosine phosphatase dephosphorylates PGP to form phosphatidylglycerol (PG). Last, cardiolipin synthase catalyzes the synthesis of cardiolipin by transferring a phosphatidyl group from a second CDP-diacylglycerol to PG. It requires a divalent metal cation cofactor.

Proteins:
Glycerol-3-phosphate dehydrogenase [NAD(+)], cytoplasmic (GPD1, Q5EA88); Glycerol-3-phosphate dehydrogenase [NAD(+)], cytoplasmic (GPD1, Q2HJE6); Phosphatidate cytidylyltransferase 2 (CDS2, A0JNC1); CDP-diacylglycerol--glycerol-3-phosphate 3-phosphatidyltransferase, mitochondrial (PGS1, Q2KJ28); Glycerol-3-phosphate acyltransferase; 1-Acyl-sn-glycerol-3-phosphate acyltransferase epsilon; Phosphatidylglycerophosphatase and protein-tyrosine phosphatase 1; Cardiolipin synthase

Genes in the diagram:
GPAM, AGPAT4, PTPMT1, CRLS1

Metabolites:
Anteisotridecanoyl-CoA; CDP-DG(a-13:0/i-13:0); CDP-DG(a-17:0/i-22:0); Coenzyme A; Cytidine monophosphate; Cytidine triphosphate; Dihydroxyacetone phosphate; Glycerol 3-phosphate; Hydrogen Ion; Isotridecanoyl-CoA; LysoPA(a-13:0/0:0); NAD; NADH; PA(a-13:0/i-13:0); PG(16:0/16:0); PGP(a-13:0/i-13:0); Phosphate; Pyrophosphate; Water

Reactions among these elements:
1. Dihydroxyacetone phosphate + NADH => Glycerol 3-phosphate + NAD; catalysed by Glycerol-3-phosphate dehydrogenase [NAD(+)], cytoplasmic (GPD1)
2. Anteisotridecanoyl-CoA + Glycerol 3-phosphate => Coenzyme A + LysoPA(a-13:0/0:0); catalysed by Glycerol-3-phosphate acyltransferase
3. LysoPA(a-13:0/0:0) + Isotridecanoyl-CoA => PA(a-13:0/i-13:0) + Coenzyme A; catalysed by 1-Acyl-sn-glycerol-3-phosphate acyltransferase epsilon
4. Cytidine triphosphate + PA(a-13:0/i-13:0) => Pyrophosphate + CDP-DG(a-13:0/i-13:0); catalysed by Phosphatidate cytidylyltransferase 2
5. CDP-DG(a-13:0/i-13:0) + Glycerol 3-phosphate => PGP(a-13:0/i-13:0) + Cytidine monophosphate; catalysed by CDP-diacylglycerol--glycerol-3-phosphate 3-phosphatidyltransferase, mitochondrial